NT5051 (franciscozorrilla/melanie_screen_GEMs): Cysteine Metabolism
Organism: an organism or community that the file does not name
10 reactions and 17 genes.
The model file names no subsystems; reactions are grouped by the subsystem or pathway that their identifiers have in BiGG, VMH, KEGG or MetaCyc, so a group may be only a fragment of its pathway.

- Cys-Gly + H2O => L-Cysteine + Glycine in the cytosol. Alanyl aminopeptidase (cys-gly) (EC 3.4.13.18), encoded by NZ_JAHOKL010000005_1_80.
- O-Acetyl-L-serine + Reduced thioredoxin + Thiosulfate <=> Acetate + L-Cysteine + H+ + Sulfite + Oxidized thioredoxin in the cytosol. Cysteine synthase  Thiosulfate (EC 2.5.1.47, 2.5.1.49, 4.2.99.8), no gene assigned.
- L-Cysteine + H2O => Hydrogen sulfide + Ammonium + Pyruvate in the cytosol. Cysteine Desulfhydrase (EC 4.4.1.8), encoded by NZ_JAHOKL010000004_1_257.
- O-Acetyl-L-serine + Hydrogen sulfide => Acetate + L-Cysteine + H+ in the cytosol. Cysteine synthase (EC 2.5.1.65), encoded by NZ_JAHOKL010000003_1_239 or NZ_JAHOKL010000011_1_36 or NZ_JAHOKL010000012_1_72.
- 2-Oxoglutarate + L-Cysteine <=> L-Glutamate + Mercaptopyruvate in the cytosol. Cysteine transaminase (EC 2.6.1.3), encoded by NZ_JAHOKL010000006_1_44.
- ATP + GTP + H2O + Sulfate => Adenosine 5'-phosphosulfate + GDP + Phosphate + Diphosphate in the cytosol. Sulfate adenyltransferase (EC 2.7.7.4), encoded by NZ_JAHOKL010000001_1_163 or NZ_JAHOKL010000003_1_70 or (NZ_JAHOKL010000001_1_162 and NZ_JAHOKL010000001_1_163) or (NZ_JAHOKL010000001_1_163 and NZ_JAHOKL010000007_1_93).
- Adenosine 5'-phosphosulfate + ATP => ADP + H+ + 3'-Phosphoadenylyl sulfate in the cytosol. Adenylyl-sulfate kinase (EC 2.7.1.25), encoded by NZ_JAHOKL010000001_1_164 or NZ_JAHOKL010000004_1_49.
- 3'-Phosphoadenylyl sulfate + Reduced thioredoxin => 2 H+ + Adenosine 3',5'-bisphosphate + Sulfite + Oxidized thioredoxin in the cytosol. Phosphoadenylyl-sulfate reductase (thioredoxin) (EC 1.8.4.8), encoded by NZ_JAHOKL010000004_1_250 or NZ_JAHOKL010000005_1_29.
- H2O + Adenosine 3',5'-bisphosphate => AMP + Phosphate in the cytosol. 3',5'-bisphosphate nucleotidase (EC 3.1.3.7), encoded by NZ_JAHOKL010000001_1_166 or NZ_JAHOKL010000005_1_67.
- Acetyl-CoA + L-Serine <=> O-Acetyl-L-serine + Coenzyme A in the cytosol. Serine O-acetyltransferase (EC 2.3.1.30), encoded by NZ_JAHOKL010000003_1_240.